# Biosynthesis of secondary metabolites - Variovorax sp. 38R (part 1 of 2)
KEGG pathway vav01110
Organism: Variovorax sp. 38R (Prokaryotes > Bacteria > Betaproteobacteria > Variovorax)
Projected from a reference pathway through KEGG orthologs, so not all of it need apply to this organism.
Only part of this genome's gene assignments is listed here.
Class: Pathway map

## Histidine biosynthesis, PRPP => histidine (module M00026, complete in this genome)
1) 5-Phospho-alpha-D-ribose 1-diphosphate <=> 1-(5-Phospho-D-ribosyl)-ATP. 1-(5-Phospho-D-ribosyl)-ATP + Diphosphate <=> ATP + 5-Phospho-alpha-D-ribose 1-diphosphate (R01071, EC 2.4.2.17). Catalysed by ATP phosphoribosyltransferase: IG196_04245.
2) 1-(5-Phospho-D-ribosyl)-ATP <=> Phosphoribosyl-AMP. Reaction R04035.
3) Phosphoribosyl-AMP <=> 5-(5-Phospho-D-ribosylaminoformimino)-1-(5-phosphoribosyl)-imidazole-4-carboxamide. Phosphoribosyl-AMP + H2O <=> 5-(5-Phospho-D-ribosylaminoformimino)-1-(5-phosphoribosyl)-imidazole-4-carboxamide (R04037, EC 3.5.4.19). Catalysed by phosphoribosyl-AMP cyclohydrolase: hisI (IG196_04315).
4) 5-(5-Phospho-D-ribosylaminoformimino)-1-(5-phosphoribosyl)-imidazole-4-carboxamide <=> N-(5'-Phospho-D-1'-ribulosylformimino)-5-amino-1-(5''-phospho-D-ribosyl)-4-imidazolecarboxamide (R04640, EC 5.3.1.16). Catalysed by phosphoribosylformimino-5-aminoimidazole carboxamide ribotide isomerase: hisA (IG196_04280).
5) N-(5'-Phospho-D-1'-ribulosylformimino)-5-amino-1-(5''-phospho-D-ribosyl)-4-imidazolecarboxamide <=> D-erythro-1-(Imidazol-4-yl)glycerol 3-phosphate. N-(5'-Phospho-D-1'-ribulosylformimino)-5-amino-1-(5''-phospho-D-ribosyl)-4-imidazolecarboxamide + L-Glutamine <=> D-erythro-1-(Imidazol-4-yl)glycerol 3-phosphate + 1-(5'-Phosphoribosyl)-5-amino-4-imidazolecarboxamide + L-Glutamate (R04558, EC 4.3.2.10). Catalysed by imidazole glycerol-phosphate synthase subunit HisF: hisF (IG196_04310); imidazole glycerol-phosphate synthase subunit HisH: hisH (IG196_04275).
6) D-erythro-1-(Imidazol-4-yl)glycerol 3-phosphate <=> 3-(Imidazol-4-yl)-2-oxopropyl phosphate. D-erythro-1-(Imidazol-4-yl)glycerol 3-phosphate <=> 3-(Imidazol-4-yl)-2-oxopropyl phosphate + H2O (R03457, EC 4.2.1.19). Catalysed by imidazoleglycerol-phosphate dehydratase: hisB (IG196_04270).
7) 3-(Imidazol-4-yl)-2-oxopropyl phosphate <=> L-Histidinol phosphate. Reaction R03243.
8) L-Histidinol phosphate <=> L-Histidinol. L-Histidinol phosphate + H2O <=> L-Histidinol + Orthophosphate (R03013, EC 3.1.3.15). Catalysed by histidinol-phosphatase: hisN (IG196_03325).
9) L-Histidinol <=> L-Histidinal. L-Histidinol + NAD+ <=> L-Histidinal + NADH + H+ (R03012, EC 1.1.1.23). Catalysed by histidinol dehydrogenase: hisD (IG196_04250).
10) L-Histidinal <=> L-Histidine. L-Histidinal + H2O + NAD+ <=> L-Histidine + NADH + H+ (R01163, EC 1.1.1.23). Catalysed by histidinol dehydrogenase: hisD.

## C5 isoprenoid biosynthesis, non-mevalonate pathway (module M00096, complete in this genome)
1) D-Glyceraldehyde 3-phosphate + Pyruvate <=> 1-Deoxy-D-xylulose 5-phosphate. Pyruvate + D-Glyceraldehyde 3-phosphate <=> 1-Deoxy-D-xylulose 5-phosphate + CO2 (R05636, EC 2.2.1.7). Catalysed by 1-deoxy-D-xylulose-5-phosphate synthase: dxs (IG196_07610).
2) 1-Deoxy-D-xylulose 5-phosphate <=> 2-C-Methyl-D-erythritol 4-phosphate. Reaction R05688.
3) 2-C-Methyl-D-erythritol 4-phosphate <=> 4-(Cytidine 5'-diphospho)-2-C-methyl-D-erythritol. Reaction R05633.
4) 4-(Cytidine 5'-diphospho)-2-C-methyl-D-erythritol <=> 2-Phospho-4-(cytidine 5'-diphospho)-2-C-methyl-D-erythritol. 4-(Cytidine 5'-diphospho)-2-C-methyl-D-erythritol + ATP <=> 2-Phospho-4-(cytidine 5'-diphospho)-2-C-methyl-D-erythritol + ADP (R05634, EC 2.7.1.148). Catalysed by 4-diphosphocytidyl-2-C-methyl-D-erythritol kinase: ispE (IG196_25425).
5) 2-Phospho-4-(cytidine 5'-diphospho)-2-C-methyl-D-erythritol <=> 2-C-Methyl-D-erythritol 2,4-cyclodiphosphate. 2-Phospho-4-(cytidine 5'-diphospho)-2-C-methyl-D-erythritol <=> 2-C-Methyl-D-erythritol 2,4-cyclodiphosphate + CMP (R05637, EC 4.6.1.12). Catalysed by 2-C-methyl-D-erythritol 2,4-cyclodiphosphate synthase: IG196_13595.
6) 2-C-Methyl-D-erythritol 2,4-cyclodiphosphate <=> 1-Hydroxy-2-methyl-2-butenyl 4-diphosphate. 2-C-Methyl-D-erythritol 2,4-cyclodiphosphate + 2 Reduced ferredoxin <=> 1-Hydroxy-2-methyl-2-butenyl 4-diphosphate + H2O + 2 Oxidized ferredoxin (R08689, EC 1.17.7.1). Catalysed by (E)-4-hydroxy-3-methylbut-2-enyl-diphosphate synthase: ispG (IG196_17775). Alternatively: 1-Hydroxy-2-methyl-2-butenyl 4-diphosphate + H2O + Oxidized flavodoxin <=> 2-C-Methyl-D-erythritol 2,4-cyclodiphosphate + Reduced flavodoxin (R10859, EC 1.17.7.3). Catalysed by (E)-4-hydroxy-3-methylbut-2-enyl-diphosphate synthase: ispG.
7) 1-Hydroxy-2-methyl-2-butenyl 4-diphosphate <=> Isopentenyl diphosphate. 1-Hydroxy-2-methyl-2-butenyl 4-diphosphate + 2 Reduced ferredoxin + 2 H+ <=> Isopentenyl diphosphate + 2 Oxidized ferredoxin + H2O (R05884, EC 1.17.7.4). Catalysed by 4-hydroxy-3-methylbut-2-en-1-yl diphosphate reductase: ispH (IG196_23385).
8) Isopentenyl diphosphate <=> Dimethylallyl diphosphate (R01123, EC 5.3.3.2). Catalysed by isopentenyl-diphosphate Delta-isomerase: idi (IG196_21235).

## Valine/isoleucine biosynthesis, pyruvate => valine / 2-oxobutanoate => isoleucine (module M00019, complete in this genome)
1) Pyruvate <=> (S)-2-Acetolactate. (S)-2-Acetolactate + CO2 <=> 2 Pyruvate (R00226, EC 2.2.1.6). Catalysed by acetolactate synthase I/III small subunit: ilvN (IG196_16260).
2) (S)-2-Acetolactate <=> 3-Hydroxy-3-methyl-2-oxobutanoic acid (R05071, EC 1.1.1.86). Catalysed by ketol-acid reductoisomerase: ilvC (IG196_16255).
3) 3-Hydroxy-3-methyl-2-oxobutanoic acid <=> (R)-2,3-Dihydroxy-3-methylbutanoate. (R)-2,3-Dihydroxy-3-methylbutanoate + NADP+ <=> 3-Hydroxy-3-methyl-2-oxobutanoic acid + NADPH + H+ (R04440, EC 1.1.1.86). Catalysed by ketol-acid reductoisomerase: ilvC.
* Alternative to steps 2-3: (S)-2-Acetolactate => (R)-2,3-Dihydroxy-3-methylbutanoate. (R)-2,3-Dihydroxy-3-methylbutanoate + NADP+ <=> (S)-2-Acetolactate + NADPH + H+ (R04439, EC 1.1.1.86). Catalysed by ketol-acid reductoisomerase: ilvC.
4) (R)-2,3-Dihydroxy-3-methylbutanoate <=> 3-Methyl-2-oxobutanoic acid. Reaction R04441.
5) 3-Methyl-2-oxobutanoic acid <=> L-Valine. Reaction R01214.
6) New starting compound: 2-Oxobutanoate <=> (S)-2-Aceto-2-hydroxybutanoate. Pyruvate + 2-Oxobutanoate <=> (S)-2-Aceto-2-hydroxybutanoate + CO2 (R08648, EC 2.2.1.6). Catalysed by acetolactate synthase I/III small subunit: ilvN.
7) (S)-2-Aceto-2-hydroxybutanoate <=> (R)-3-Hydroxy-3-methyl-2-oxopentanoate (R05069, EC 1.1.1.86). Catalysed by ketol-acid reductoisomerase: ilvC.
8) (R)-3-Hydroxy-3-methyl-2-oxopentanoate <=> (R)-2,3-Dihydroxy-3-methylpentanoate. (R)-2,3-Dihydroxy-3-methylpentanoate + NADP+ <=> (R)-3-Hydroxy-3-methyl-2-oxopentanoate + NADPH + H+ (R05068, EC 1.1.1.86). Catalysed by ketol-acid reductoisomerase: ilvC.
9) (R)-2,3-Dihydroxy-3-methylpentanoate <=> (S)-3-Methyl-2-oxopentanoic acid. Reaction R05070.
10) (S)-3-Methyl-2-oxopentanoic acid <=> L-Isoleucine. Reaction R02199.

## Trehalose biosynthesis, D-glucose-1P => trehalose (module M00565, complete in this genome)
1) D-Glucose 1-phosphate <=> ADP-glucose. ATP + D-Glucose 1-phosphate <=> Diphosphate + ADP-glucose (R00948, EC 2.7.7.27). Catalysed by glucose-1-phosphate adenylyltransferase: glgC (IG196_01110).
2) ADP-glucose <=> Amylose. ADP-glucose + Amylose <=> ADP + Amylose (R02421, EC 2.4.1.21). Catalysed by starch synthase: glgA (IG196_01105).
3) Amylose <=> Starch (R02110, EC 2.4.1.18). Catalysed by 1,4-alpha-glucan branching enzyme: glgB (IG196_01125), glgB (IG196_12135).
4) Starch <=> Maltodextrin. Starch + n H2O <=> (n+1) Maltodextrin (R11261, EC 3.2.1.68). Catalysed by isoamylase: glgX (IG196_01115), glgX (IG196_12155).
5) Maltodextrin <=> 1-alpha-D-[(1->4)-alpha-D-Glucosyl](n-1)-alpha-D-glucopyranoside. Reaction R01824.
6) 1-alpha-D-[(1->4)-alpha-D-Glucosyl](n-1)-alpha-D-glucopyranoside <=> alpha,alpha-Trehalose. 1-alpha-D-[(1->4)-alpha-D-Glucosyl](n-1)-alpha-D-glucopyranoside + H2O <=> alpha,alpha-Trehalose + Maltodextrin (R11256, EC 3.2.1.141). Catalysed by maltooligosyltrehalose trehalohydrolase: treZ (IG196_12160).

## Shikimate pathway, phosphoenolpyruvate + erythrose-4P => chorismate (module M00022, complete in this genome)
1) Phosphoenolpyruvate + D-Erythrose 4-phosphate <=> 2-Dehydro-3-deoxy-D-arabino-heptonate 7-phosphate. Phosphoenolpyruvate + D-Erythrose 4-phosphate + H2O <=> 2-Dehydro-3-deoxy-D-arabino-heptonate 7-phosphate + Orthophosphate (R01826, EC 2.5.1.54). Catalysed by 3-deoxy-7-phosphoheptulonate synthase: IG196_03120.
2) 2-Dehydro-3-deoxy-D-arabino-heptonate 7-phosphate <=> 3-Dehydroquinate. 2-Dehydro-3-deoxy-D-arabino-heptonate 7-phosphate <=> 3-Dehydroquinate + Orthophosphate (R03083, EC 4.2.3.4). Catalysed by 3-dehydroquinate synthase: aroB (IG196_04150).
3) 3-Dehydroquinate <=> 3-Dehydroshikimate. Reaction R03084.
4) 3-Dehydroshikimate <=> Shikimate. Shikimate + NADP+ <=> 3-Dehydroshikimate + NADPH + H+ (R02413, EC 1.1.1.25). Catalysed by shikimate dehydrogenase: aroE (IG196_03075).
5) Shikimate <=> Shikimate 3-phosphate. Reaction R02412.
6) Shikimate 3-phosphate <=> 5-O-(1-Carboxyvinyl)-3-phosphoshikimate. Reaction R03460.
7) 5-O-(1-Carboxyvinyl)-3-phosphoshikimate <=> Chorismate. 5-O-(1-Carboxyvinyl)-3-phosphoshikimate <=> Chorismate + Orthophosphate (R01714, EC 4.2.3.5). Catalysed by chorismate synthase: aroC (IG196_11180).

## dTDP-L-Rha biosynthesis, Glc-1P => dTDP-L-Rha (module M00793, complete in this genome)
1) D-Glucose 1-phosphate <=> dTDP-glucose. dTTP + D-Glucose 1-phosphate <=> Diphosphate + dTDP-glucose (R02328, EC 2.7.7.24). Catalysed by glucose-1-phosphate thymidylyltransferase: rfbA (IG196_02185).
2) dTDP-glucose <=> dTDP-4-oxo-6-deoxy-D-glucose. dTDP-glucose <=> dTDP-4-oxo-6-deoxy-D-glucose + H2O (R06513, EC 4.2.1.46). Catalysed by dTDP-glucose 4,6-dehydratase: rfbB (IG196_02175).
3) dTDP-4-oxo-6-deoxy-D-glucose <=> dTDP-4-dehydro-beta-L-rhamnose (R06514, EC 5.1.3.13). Catalysed by dTDP-4-dehydrorhamnose 3,5-epimerase: rfbC (IG196_02190).
4) dTDP-4-dehydro-beta-L-rhamnose <=> dTDP-L-rhamnose. dTDP-L-rhamnose + NADP+ <=> dTDP-4-dehydro-beta-L-rhamnose + NADPH + H+ (R02777, EC 1.1.1.133). Catalysed by dTDP-4-dehydrorhamnose reductase: rfbD (IG196_02180).

## Glyoxylate cycle (module M00012, complete in this genome)
1) Acetyl-CoA + Oxaloacetate <=> Citrate. Citrate + CoA <=> Acetyl-CoA + H2O + Oxaloacetate (R00351, EC 2.3.3.1, 2.3.3.5). Catalysed by citrate synthase: IG196_05530, gltA (IG196_06315); 2-methylcitrate synthase: prpC (IG196_22950).
2) Citrate <=> cis-Aconitate. Reaction R01325.
3) cis-Aconitate <=> Isocitrate. Reaction R01900.
4) Isocitrate <=> Glyoxylate. Isocitrate <=> Succinate + Glyoxylate (R00479, EC 4.1.3.1). Catalysed by isocitrate/methylisocitrate lyase: aceA (IG196_19545).
5) Acetyl-CoA + Glyoxylate <=> (S)-Malate. (S)-Malate + CoA <=> Acetyl-CoA + H2O + Glyoxylate (R00472, EC 2.3.3.9). Catalysed by malate synthase: IG196_01275.
6) (S)-Malate <=> Oxaloacetate. Reaction R00342.

## Leucine biosynthesis, 2-oxoisovalerate => 2-oxoisocaproate (module M00432, complete in this genome)
1) 3-Methyl-2-oxobutanoic acid + Acetyl-CoA <=> alpha-Isopropylmalate. Reaction R01213.
2) alpha-Isopropylmalate <=> (2R,3S)-3-Isopropylmalate. alpha-Isopropylmalate <=> 2-Isopropylmaleate + H2O (R03968, EC 4.2.1.33). Catalysed by 3-isopropylmalate/(R)-2-methylmalate dehydratase large subunit: leuC (IG196_06305); 3-isopropylmalate/(R)-2-methylmalate dehydratase small subunit: leuD (IG196_06300). Then: (2R,3S)-3-Isopropylmalate <=> 2-Isopropylmaleate + H2O (R04001, EC 4.2.1.33). Catalysed by 3-isopropylmalate/(R)-2-methylmalate dehydratase large subunit: leuC; 3-isopropylmalate/(R)-2-methylmalate dehydratase small subunit: leuD.
3) (2R,3S)-3-Isopropylmalate => 4-Methyl-2-oxopentanoate. (2R,3S)-3-Isopropylmalate + NAD+ <=> (2S)-2-Isopropyl-3-oxosuccinate + NADH + H+ (R04426, EC 1.1.1.85). Catalysed by 3-isopropylmalate dehydrogenase: leuB (IG196_06295). Then: 4-Methyl-2-oxopentanoate + CO2 <=> (2S)-2-Isopropyl-3-oxosuccinate (R01652). Non-enzymatic.

## Cysteine biosynthesis, serine => cysteine (module M00021, complete in this genome)
1) L-Serine <=> O-Acetyl-L-serine. L-Serine + Acetyl-CoA <=> O-Acetyl-L-serine + CoA (R00586, EC 2.3.1.30). Catalysed by serine O-acetyltransferase: cysE (IG196_20350).
2) O-Acetyl-L-serine + Hydrogen sulfide <=> L-Cysteine. O-Acetyl-L-serine + Hydrogen sulfide <=> L-Cysteine + Acetate (R00897, EC 2.5.1.47). Catalysed by cysteine synthase: cysK (IG196_02715).

## Phenylalanine biosynthesis, chorismate => phenylpyruvate => phenylalanine (module M00024, complete in this genome)
1) Chorismate <=> Prephenate (R01715, EC 5.4.99.5). Catalysed by chorismate mutase / prephenate dehydratase: pheA (IG196_07910).
2) Prephenate <=> Phenylpyruvate. Prephenate <=> Phenylpyruvate + H2O + CO2 (R01373, EC 4.2.1.51). Catalysed by chorismate mutase / prephenate dehydratase: pheA.
3) Phenylpyruvate <=> L-Phenylalanine. Reaction R00694.

## C10-C20 isoprenoid biosynthesis, bacteria (module M00364, complete in this genome)
1) Dimethylallyl diphosphate + Isopentenyl diphosphate <=> Geranyl diphosphate. Dimethylallyl diphosphate + Isopentenyl diphosphate <=> Diphosphate + Geranyl diphosphate (R01658, EC 2.5.1.1). Catalysed by farnesyl diphosphate synthase: IG196_07605.
2) Geranyl diphosphate + Isopentenyl diphosphate <=> trans,trans-Farnesyl diphosphate. Geranyl diphosphate + Isopentenyl diphosphate <=> Diphosphate + trans,trans-Farnesyl diphosphate (R02003, EC 2.5.1.10). Catalysed by farnesyl diphosphate synthase: IG196_07605.
3) trans,trans-Farnesyl diphosphate + Isopentenyl diphosphate <=> Geranylgeranyl diphosphate. Reaction R02061.

## Lysine biosynthesis, DAP aminotransferase pathway, aspartate => lysine (module M00527, partly present)
1) L-Aspartate <=> 4-Phospho-L-aspartate. Reaction R00480.
2) 4-Phospho-L-aspartate <=> L-Aspartate 4-semialdehyde. L-Aspartate 4-semialdehyde + Orthophosphate + NADP+ <=> 4-Phospho-L-aspartate + NADPH + H+ (R02291, EC 1.2.1.11). Catalysed by aspartate-semialdehyde dehydrogenase: asd (IG196_06290).
3) L-Aspartate 4-semialdehyde <=> (2S,4S)-4-Hydroxy-2,3,4,5-tetrahydrodipicolinate. Reaction R10147.
4) (2S,4S)-4-Hydroxy-2,3,4,5-tetrahydrodipicolinate <=> 2,3,4,5-Tetrahydrodipicolinate. 2,3,4,5-Tetrahydrodipicolinate + NAD+ + H2O <=> (2S,4S)-4-Hydroxy-2,3,4,5-tetrahydrodipicolinate + NADH + H+ (R04198, EC 1.17.1.8). Catalysed by 4-hydroxy-tetrahydrodipicolinate reductase: dapB (IG196_01085). Alternatively: 2,3,4,5-Tetrahydrodipicolinate + NADP+ + H2O <=> (2S,4S)-4-Hydroxy-2,3,4,5-tetrahydrodipicolinate + NADPH + H+ (R04199, EC 1.17.1.8). Catalysed by 4-hydroxy-tetrahydrodipicolinate reductase: dapB.
5) 2,3,4,5-Tetrahydrodipicolinate <=> LL-2,6-Diaminoheptanedioate. Reaction R07613.
6) LL-2,6-Diaminoheptanedioate <=> meso-2,6-Diaminoheptanedioate (R02735, EC 5.1.1.7). Catalysed by diaminopimelate epimerase: dapF (IG196_02895).
7) meso-2,6-Diaminoheptanedioate <=> L-Lysine. meso-2,6-Diaminoheptanedioate <=> L-Lysine + CO2 (R00451, EC 4.1.1.20). Catalysed by diaminopimelate decarboxylase: lysA (IG196_04100).

## Ornithine-ammonia cycle (module M00978, partly present)
1) Ammonia <=> L-Glutamine. Reaction R00253.
2) L-Glutamine <=> Carbamoyl phosphate. 2 ATP + L-Glutamine + HCO3- + H2O <=> 2 ADP + Orthophosphate + L-Glutamate + Carbamoyl phosphate (R00575, EC 6.3.5.5). Catalysed by carbamoyl-phosphate synthase large subunit: carB (IG196_13780); carbamoyl-phosphate synthase small subunit: carA (IG196_13775).
3) Carbamoyl phosphate <=> L-Citrulline. Carbamoyl phosphate + L-Ornithine <=> Orthophosphate + L-Citrulline (R01398, EC 2.1.3.3). Catalysed by ornithine carbamoyltransferase: argF (IG196_22400).
4) L-Citrulline <=> N-(L-Arginino)succinate. ATP + L-Citrulline + L-Aspartate <=> AMP + Diphosphate + N-(L-Arginino)succinate (R01954, EC 6.3.4.5). Catalysed by argininosuccinate synthase: argG (IG196_21895).
5) N-(L-Arginino)succinate <=> L-Arginine. N-(L-Arginino)succinate <=> Fumarate + L-Arginine (R01086, EC 4.3.2.1). Catalysed by argininosuccinate lyase: argH (IG196_05960).
6) L-Arginine <=> CO2 + Ammonia. Reaction R13308.

## Further reactions
* Geranylgeranyl diphosphate <=> Prephytoene diphosphate. 2 Geranylgeranyl diphosphate <=> Diphosphate + Prephytoene diphosphate (R02065, EC 2.5.1.32). Catalysed by 15-cis-phytoene synthase: hpnD (IG196_13145).
* Prephytoene diphosphate <=> 15-cis-Phytoene. Prephytoene diphosphate <=> Diphosphate + 15-cis-Phytoene (R04218, EC 2.5.1.32). Catalysed by 15-cis-phytoene synthase: hpnD.
* Acetyl-CoA <=> Acetoacetyl-CoA. 2 Acetyl-CoA <=> CoA + Acetoacetyl-CoA (R00238, EC 2.3.1.9). Catalysed by acetyl-CoA C-acetyltransferase: IG196_26745, IG196_26800.
* 5-Aminolevulinate <=> Porphobilinogen. 2 5-Aminolevulinate <=> Porphobilinogen + 2 H2O (R00036, EC 4.2.1.24). Catalysed by porphobilinogen synthase: hemB (IG196_28225).
* Porphobilinogen <=> Hydroxymethylbilane. 4 Porphobilinogen + H2O <=> Hydroxymethylbilane + 4 Ammonia (R00084, EC 2.5.1.61). Catalysed by hydroxymethylbilane synthase: hemC (IG196_06030).
* Coproporphyrinogen III <=> Protoporphyrinogen IX. Coproporphyrinogen III + Oxygen <=> Protoporphyrinogen IX + 2 CO2 + 2 H2O (R03220, EC 1.3.3.3). Catalysed by coproporphyrinogen III oxidase: hemF (IG196_15550).
* Coproporphyrinogen III <=> Protoporphyrinogen IX. Coproporphyrinogen III + 2 S-Adenosyl-L-methionine <=> Protoporphyrinogen IX + 2 CO2 + 2 L-Methionine + 2 5'-Deoxyadenosine (R06895, EC 1.3.98.3). Catalysed by oxygen-independent coproporphyrinogen III oxidase: hemN (IG196_24470).
* Glycolate + Oxygen <=> Glyoxylate + Hydrogen peroxide (R00475, EC 1.1.3.15). Catalysed by glycolate dehydrogenase FAD-binding subunit: glcE (IG196_00180); glycolate dehydrogenase iron-sulfur subunit: glcF (IG196_00185).
* Hydrogen peroxide <=> Oxygen. 2 Hydrogen peroxide <=> Oxygen + 2 H2O (R00009, EC 1.11.1.6). Catalysed by catalase: IG196_01545, IG196_08210.
* Glyoxylate + L-Glutamate <=> 2-Oxoglutarate + Glycine. Glycine + 2-Oxoglutarate <=> Glyoxylate + L-Glutamate (R00372, EC 2.6.1.44). Catalysed by alanine-glyoxylate transaminase / serine-glyoxylate transaminase / serine-pyruvate transaminase: IG196_14625.
* L-Serine + Glyoxylate <=> Hydroxypyruvate + Glycine (R00588, EC 2.6.1.45). Catalysed by alanine-glyoxylate transaminase / serine-glyoxylate transaminase / serine-pyruvate transaminase: IG196_14625.
* Glycine <=> Ammonia. Glycine + Tetrahydrofolate + NAD+ <=> 5,10-Methylenetetrahydrofolate + Ammonia + CO2 + NADH + H+ (R01221, EC 1.4.1.27). Catalysed by glycine cleavage system P protein (glycine dehydrogenase): gcvP (IG196_11455); dihydrolipoyl dehydrogenase: lpdA (IG196_17845), lpdA (IG196_17900); glycine cleavage system T protein (aminomethyltransferase): gcvT (IG196_11465); glycine cleavage system H protein: gcvH (IG196_11460).
* GTP <=> 2,5-Diamino-6-(5-phospho-D-ribosylamino)pyrimidin-4(3H)-one. GTP + 4 H2O <=> Formate + 2,5-Diamino-6-(5-phospho-D-ribosylamino)pyrimidin-4(3H)-one + 2 Orthophosphate (R00425, EC 3.5.4.25). Catalysed by 3,4-dihydroxy 2-butanone 4-phosphate synthase / GTP cyclohydrolase II: ribB (IG196_12795).
* 2,5-Diamino-6-(5-phospho-D-ribosylamino)pyrimidin-4(3H)-one <=> 5-Amino-6-(5'-phosphoribosylamino)uracil. 2,5-Diamino-6-(5-phospho-D-ribosylamino)pyrimidin-4(3H)-one + H2O <=> 5-Amino-6-(5'-phosphoribosylamino)uracil + Ammonia (R03459, EC 3.5.4.26). Catalysed by diaminohydroxyphosphoribosylaminopyrimidine deaminase / 5-amino-6-(5-phosphoribosylamino)uracil reductase: ribD (IG196_12805).
* 5-Amino-6-(5'-phosphoribosylamino)uracil <=> 5-Amino-6-(5'-phospho-D-ribitylamino)uracil. 5-Amino-6-(5'-phospho-D-ribitylamino)uracil + NADP+ <=> 5-Amino-6-(5'-phosphoribosylamino)uracil + NADPH + H+ (R03458, EC 1.1.1.193). Catalysed by diaminohydroxyphosphoribosylaminopyrimidine deaminase / 5-amino-6-(5-phosphoribosylamino)uracil reductase: ribD.
* D-Ribulose 5-phosphate <=> L-3,4-Dihydroxybutan-2-one 4-phosphate. D-Ribulose 5-phosphate <=> L-3,4-Dihydroxybutan-2-one 4-phosphate + Formate (R07281, EC 4.1.99.12). Catalysed by 3,4-dihydroxy 2-butanone 4-phosphate synthase / GTP cyclohydrolase II: ribB.
* 4-Hydroxybenzoate + all-trans-Polyprenyl diphosphate <=> 4-Hydroxy-3-polyprenylbenzoate. all-trans-Polyprenyl diphosphate + 4-Hydroxybenzoate <=> 4-Hydroxy-3-polyprenylbenzoate + Diphosphate (R05000, EC 2.5.1.39). Catalysed by 4-hydroxybenzoate polyprenyltransferase: ubiA (IG196_29200).
* 2-Polyprenyl-6-hydroxyphenol <=> 2-Polyprenyl-6-methoxyphenol. 2-Polyprenyl-6-hydroxyphenol + S-Adenosyl-L-methionine <=> 2-Polyprenyl-6-methoxyphenol + S-Adenosyl-L-homocysteine (R08769, EC 2.1.1.222). Catalysed by 2-polyprenyl-6-hydroxyphenyl methylase / 3-demethylubiquinone-9 3-methyltransferase: ubiG (IG196_07935).
* 5-Methoxy-2-methyl-3-(all-trans-polyprenyl)benzene-1,4-diol <=> 3-Demethylubiquinol. 5-Methoxy-2-methyl-3-(all-trans-polyprenyl)benzene-1,4-diol + Reduced acceptor + Oxygen <=> 3-Demethylubiquinol + Acceptor + H2O (R12067, EC 1.14.99.60). Catalysed by 3-demethoxyubiquinol 3-hydroxylase: coq7 (IG196_03815).
* 3-Demethylubiquinol <=> Ubiquinol. S-Adenosyl-L-methionine + 3-Demethylubiquinol <=> S-Adenosyl-L-homocysteine + Ubiquinol (R12657, EC 2.1.1.64). Catalysed by 2-polyprenyl-6-hydroxyphenyl methylase / 3-demethylubiquinone-9 3-methyltransferase: ubiG.
* 3,4-Dihydroxy-L-phenylalanine <=> 4,5-seco-Dopa. 3,4-Dihydroxy-L-phenylalanine + Oxygen <=> 4,5-seco-Dopa (R08836, EC 1.13.11.-). Catalysed by 4,5-DOPA dioxygenase extradiol: ygiD (IG196_03865).
* Uroporphyrinogen III <=> Precorrin 2. 2 S-Adenosyl-L-methionine + Uroporphyrinogen III <=> 2 S-Adenosyl-L-homocysteine + Precorrin 2 (R03194, EC 2.1.1.107). Catalysed by uroporphyrin-III C-methyltransferase: cobA (IG196_20125).
* 1-(2-Carboxyphenylamino)-1-deoxy-D-ribulose 5-phosphate <=> Indoleglycerol phosphate. 1-(2-Carboxyphenylamino)-1-deoxy-D-ribulose 5-phosphate <=> Indoleglycerol phosphate + CO2 + H2O (R03508, EC 4.1.1.48). Catalysed by indole-3-glycerol phosphate synthase: trpC (IG196_01800).
* 3-Methyl-2-oxobutanoic acid <=> 2-Dehydropantoate. 5,10-Methylenetetrahydrofolate + 3-Methyl-2-oxobutanoic acid + H2O <=> Tetrahydrofolate + 2-Dehydropantoate (R01226, EC 2.1.2.11). Catalysed by 3-methyl-2-oxobutanoate hydroxymethyltransferase: panB (IG196_23795).
* L-Arogenate <=> L-Phenylalanine. L-Arogenate <=> L-Phenylalanine + H2O + CO2 (R00691, EC 4.2.1.51). Catalysed by chorismate mutase / prephenate dehydratase: pheA.
* 3-Dehydroshikimate <=> 3,4-Dihydroxybenzoate. 3-Dehydroshikimate <=> 3,4-Dihydroxybenzoate + H2O (R01627, EC 4.2.1.118). Catalysed by 3-dehydroshikimate dehydratase: IG196_11305.
* L-Histidine => Hercynine. L-Histidine + 3 S-Adenosyl-L-methionine + H+ <=> Hercynine + 3 S-Adenosyl-L-homocysteine (R01169, EC 2.1.1.44). Catalysed by L-histidine Nalpha-methyltransferase: egtD (IG196_21050).
* trans,trans-Farnesyl diphosphate <=> di-trans,poly-cis-Undecaprenyl diphosphate. trans,trans-Farnesyl diphosphate + 8 Isopentenyl diphosphate <=> di-trans,poly-cis-Undecaprenyl diphosphate + 8 Diphosphate (R06447, EC 2.5.1.31). Catalysed by undecaprenyl diphosphate synthase: uppS (IG196_13715).
